# Nucleotide metabolism - Corynebacterium glyciniphilum
KEGG pathway cgy01232
Organism: Corynebacterium glyciniphilum (Prokaryotes > Bacteria > Actinomycetota > Corynebacterium)
Projected from a reference pathway through KEGG orthologs, so not all of it need apply to this organism.
Class: Pathway map

Deoxyribonucleotide biosynthesis, ADP/GDP/CDP/UDP => dATP/dGTP/dCTP/dUTP (module M00053, complete in this genome)
(1) ADP => dADP. dADP + Thioredoxin disulfide + H2O <=> Thioredoxin + ADP (R02017, EC 1.17.4.1). Catalysed by ribonucleoside-diphosphate reductase alpha chain: nrdE (CGLY_12400); ribonucleoside-diphosphate reductase beta chain: nrdF (CGLY_12390).
(2) dADP <=> dATP. ATP + dADP <=> ADP + dATP (R01137, EC 2.7.4.6). Catalysed by nucleoside-diphosphate kinase: ndk (CGLY_11445).
(3) New starting compound: GDP => dGDP. dGDP + Thioredoxin disulfide + H2O <=> GDP + Thioredoxin (R02019, EC 1.17.4.1). Catalysed by ribonucleoside-diphosphate reductase alpha chain: nrdE; ribonucleoside-diphosphate reductase beta chain: nrdF.
(4) dGDP <=> dGTP. ATP + dGDP <=> ADP + dGTP (R01857, EC 2.7.4.6). Catalysed by nucleoside-diphosphate kinase: ndk.
(5) New starting compound: CDP => dCDP. dCDP + Thioredoxin disulfide + H2O <=> Thioredoxin + CDP (R02024, EC 1.17.4.1). Catalysed by ribonucleoside-diphosphate reductase alpha chain: nrdE; ribonucleoside-diphosphate reductase beta chain: nrdF.
(6) dCDP <=> dCTP. ATP + dCDP <=> ADP + dCTP (R02326, EC 2.7.4.6). Catalysed by nucleoside-diphosphate kinase: ndk.
(7) New starting compound: UDP <=> dUDP. dUDP + Thioredoxin disulfide + H2O <=> Thioredoxin + UDP (R02018, EC 1.17.4.1). Catalysed by ribonucleoside-diphosphate reductase alpha chain: nrdE; ribonucleoside-diphosphate reductase beta chain: nrdF.
(8) dUDP <=> dUTP. ATP + dUDP <=> ADP + dUTP (R02331, EC 2.7.4.6). Catalysed by nucleoside-diphosphate kinase: ndk.

Pyrimidine deoxyribonucleotide biosynthesis, UDP => dTTP (module M00938, complete in this genome)
(1) UDP <=> dUDP. Reaction R02018 (nrdE, nrdF), as in step 7 of module M00053.
(2) dUDP <=> dUTP. Reaction R02331 (ndk), as in step 8 of module M00053.
(3) dUTP => dUMP. dUTP + H2O <=> dUMP + Diphosphate (R02100, EC 3.6.1.23). Catalysed by dUTP diphosphatase: dut (CGLY_08030).
(4) dUMP => dTMP. dUMP + 5,10-Methylenetetrahydrofolate <=> Dihydrofolate + dTMP (R02101, EC 2.1.1.45). Catalysed by thymidylate synthase: thyA (CGLY_12675). Alternatively: 5,10-Methylenetetrahydrofolate + dUMP + NADPH + H+ <=> Tetrahydrofolate + dTMP + NADP+ (R06613, EC 2.1.1.148). Catalysed by thymidylate synthase (FAD): thyX (CGLY_07745).
(5) dTMP => dTDP. ATP + dTMP <=> ADP + dTDP (R02094, EC 2.7.4.9). Catalysed by dTMP kinase: tmk (CGLY_04565).
(6) dTDP <=> dTTP. ATP + dTDP <=> ADP + dTTP (R02093, EC 2.7.4.6). Catalysed by nucleoside-diphosphate kinase: ndk.

Guanine ribonucleotide biosynthesis, IMP => GDP,GTP (module M00050, complete in this genome)
(1) IMP => Xanthosine 5'-phosphate. IMP + NAD+ + H2O <=> Xanthosine 5'-phosphate + NADH + H+ (R01130, EC 1.1.1.205). Catalysed by IMP dehydrogenase: guaB (CGLY_04060), guaB2 (CGLY_04065).
(2) Xanthosine 5'-phosphate => GMP. ATP + Xanthosine 5'-phosphate + Ammonia <=> AMP + Diphosphate + GMP (R01230, EC 6.3.5.2). Catalysed by GMP synthase (glutamine-hydrolysing): CGLY_02175, guaA (CGLY_04080). Alternatively: ATP + Xanthosine 5'-phosphate + L-Glutamine + H2O <=> AMP + Diphosphate + GMP + L-Glutamate (R01231, EC 6.3.5.2). Catalysed by GMP synthase (glutamine-hydrolysing): CGLY_02175, guaA.
(3) GMP <=> GDP. ATP + GMP <=> ADP + GDP (R00332, EC 2.7.4.8). Catalysed by guanylate kinase: gmk (CGLY_08350).
(4) GDP <=> GTP. ATP + GDP <=> ADP + GTP (R00330, EC 2.7.4.6). Catalysed by nucleoside-diphosphate kinase: ndk.

Pyrimidine ribonucleotide biosynthesis, UMP => UDP/UTP,CDP/CTP (module M00052, complete in this genome)
(1) UMP <=> UDP. ATP + UMP <=> ADP + UDP (R00158, EC 2.7.4.22). Catalysed by uridylate kinase: pyrH (CGLY_07420).
(2) UDP <=> UTP. ATP + UDP <=> ADP + UTP (R00156, EC 2.7.4.6). Catalysed by nucleoside-diphosphate kinase: ndk.
(3) UTP => CTP. ATP + UTP + Ammonia <=> ADP + Orthophosphate + CTP (R00571, EC 6.3.4.2). Catalysed by CTP synthase: pyrG (CGLY_09180). Alternatively: ATP + UTP + L-Glutamine + H2O <=> ADP + Orthophosphate + CTP + L-Glutamate (R00573, EC 6.3.4.2). Catalysed by CTP synthase: pyrG.
(4) CTP <=> CDP. ATP + CDP <=> ADP + CTP (R00570, EC 2.7.4.6). Catalysed by nucleoside-diphosphate kinase: ndk.

Adenine ribonucleotide biosynthesis, IMP => ADP,ATP (module M00049, complete in this genome)
(1) IMP => N6-(1,2-Dicarboxyethyl)-AMP. GTP + IMP + L-Aspartate <=> GDP + Orthophosphate + N6-(1,2-Dicarboxyethyl)-AMP (R01135, EC 6.3.4.4). Catalysed by adenylosuccinate synthase: purA (CGLY_14100).
(2) N6-(1,2-Dicarboxyethyl)-AMP => AMP. N6-(1,2-Dicarboxyethyl)-AMP <=> Fumarate + AMP (R01083, EC 4.3.2.2). Catalysed by adenylosuccinate lyase: purB (CGLY_13185).
(3) AMP <=> ADP. ATP + AMP <=> 2 ADP (R00127, EC 2.7.4.3). Catalysed by adenylate kinase: adk (CGLY_03870).
(4) ADP <=> ATP. ATP + NDP <=> ADP + Nucleoside triphosphate (R00331, EC 2.7.4.6). Catalysed by nucleoside-diphosphate kinase: ndk.

Guanine ribonucleotide degradation, GMP => Urate (module M00959, partly present)
(1) GMP => Guanosine. Reaction R01227. No gene is listed for this step.
(2) Guanosine <=> Guanine. Guanosine + Orthophosphate <=> Guanine + alpha-D-Ribose 1-phosphate (R02147, EC 2.4.2.1). Catalysed by purine-nucleoside phosphorylase: punA (CGLY_04365); purine-nucleoside/S-methyl-5'-thioadenosine phosphorylase / adenosine deaminase: CGLY_09690.
(3) Guanine => Xanthine. Guanine + H2O <=> Xanthine + Ammonia (R01676, EC 3.5.4.3). Catalysed by guanine deaminase: guaD (CGLY_01775).
(4) Xanthine => Urate. Reaction R02103 or R02107. No gene is listed for this step.

Further reactions
- Adenosine => Inosine. Adenosine + H2O <=> Inosine + Ammonia (R01560, EC 3.5.4.4). Catalysed by adenosine deaminase: add1 (CGLY_04270); purine-nucleoside/S-methyl-5'-thioadenosine phosphorylase / adenosine deaminase: CGLY_09690.
- Inosine <=> Hypoxanthine. Inosine + Orthophosphate <=> Hypoxanthine + alpha-D-Ribose 1-phosphate (R01863, EC 2.4.2.1). Catalysed by purine-nucleoside phosphorylase: punA; purine-nucleoside/S-methyl-5'-thioadenosine phosphorylase / adenosine deaminase: CGLY_09690.
- Adenine <=> AMP. AMP + Diphosphate <=> Adenine + 5-Phospho-alpha-D-ribose 1-diphosphate (R00190, EC 2.4.2.7). Catalysed by adenine phosphoribosyltransferase: apt (CGLY_08185).
- Hypoxanthine => IMP. IMP + Diphosphate <=> Hypoxanthine + 5-Phospho-alpha-D-ribose 1-diphosphate (R01132, EC 2.4.2.8). Catalysed by hypoxanthine phosphoribosyltransferase: hpt (CGLY_13665).
- dGTP => Deoxyguanosine. dGTP + H2O <=> Deoxyguanosine + Triphosphate (R01856, EC 3.1.5.1). Catalysed by dGTPase: CGLY_10195.
- Deoxyguanosine <=> Guanine. Deoxyguanosine + Orthophosphate <=> Guanine + 2-Deoxy-D-ribose 1-phosphate (R01969, EC 2.4.2.1). Catalysed by purine-nucleoside phosphorylase: punA.
- Guanine => GMP. GMP + Diphosphate <=> Guanine + 5-Phospho-alpha-D-ribose 1-diphosphate (R01229, EC 2.4.2.8). Catalysed by hypoxanthine phosphoribosyltransferase: hpt.
- dGMP <=> dGDP. ATP + dGMP <=> ADP + dGDP (R02090, EC 2.7.4.8). Catalysed by guanylate kinase: gmk.
- Cytosine => Uracil. Cytosine + H2O <=> Uracil + Ammonia (R00974, EC 3.5.4.1). Catalysed by cytosine/creatinine deaminase: codA (CGLY_01435).
- Uracil => UMP. UMP + Diphosphate <=> Uracil + 5-Phospho-alpha-D-ribose 1-diphosphate (R00966, EC 2.4.2.9). Catalysed by uracil phosphoribosyltransferase: upp (CGLY_04350); pyrimidine operon attenuation protein / uracil phosphoribosyltransferase: pyrR (CGLY_08315).
- dUMP => dUDP. ATP + dUMP <=> ADP + dUDP (R02098, EC 2.7.4.9). Catalysed by dTMP kinase: tmk.
- dCTP => dUTP. dCTP + H2O <=> dUTP + Ammonia (R02325, EC 3.5.4.13). Catalysed by dCTP deaminase: dcd (CGLY_14700).
- dTTP => dTMP. dTTP + H2O <=> dTMP + Diphosphate (R11323, EC 3.6.1.-). Catalysed by nucleoside triphosphate pyrophosphatase: CGLY_04395.
- Inosine => Hypoxanthine. Inosine + H2O <=> Hypoxanthine + D-Ribose (R01770, EC 3.2.2.1). Catalysed by purine nucleosidase: CGLY_14075.
- Adenosine => Adenine. Adenosine + H2O <=> Adenine + D-Ribose (R01245, EC 3.2.2.1). Catalysed by purine nucleosidase: CGLY_14075.
- Adenosine <=> Adenine. Adenosine + Orthophosphate <=> Adenine + alpha-D-Ribose 1-phosphate (R01561, EC 2.4.2.1). Catalysed by purine-nucleoside phosphorylase: punA; purine-nucleoside/S-methyl-5'-thioadenosine phosphorylase / adenosine deaminase: CGLY_09690.
- Xanthine => Xanthosine 5'-phosphate. Xanthosine 5'-phosphate + Diphosphate <=> Xanthine + 5-Phospho-alpha-D-ribose 1-diphosphate (R02142, EC 2.4.2.8). Catalysed by hypoxanthine phosphoribosyltransferase: hpt.
- Xanthosine => Xanthine. Xanthosine + H2O <=> Xanthine + D-Ribose (R02143, EC 3.2.2.1). Catalysed by purine nucleosidase: CGLY_14075.
- Xanthosine <=> Xanthine. Xanthosine + Orthophosphate <=> Xanthine + alpha-D-Ribose 1-phosphate (R02297, EC 2.4.2.1). Catalysed by purine-nucleoside phosphorylase: punA.
- UTP => UMP. UTP + H2O <=> UMP + Diphosphate (R00662, EC 3.6.1.-). Catalysed by nucleoside triphosphate pyrophosphatase: CGLY_04395.
- CTP => CMP. CTP + H2O <=> CMP + Diphosphate (R00515, EC 3.6.1.-). Catalysed by nucleoside triphosphate pyrophosphatase: CGLY_04395.
- Guanosine => Guanine. Guanosine + H2O <=> Guanine + D-Ribose (R01677, EC 3.2.2.1). Catalysed by purine nucleosidase: CGLY_14075.
- XTP => Xanthosine 5'-phosphate. XTP + H2O <=> Xanthosine 5'-phosphate + Diphosphate (R02720, EC 3.6.1.66). Catalysed by XTP/dITP diphosphohydrolase: CGLY_12320.
- dIDP <=> dITP. ATP + dIDP <=> ADP + dITP (R03530, EC 2.7.4.6). Catalysed by nucleoside-diphosphate kinase: ndk.
- dITP => 2'-Deoxyinosine 5'-phosphate. dITP + H2O <=> 2'-Deoxyinosine 5'-phosphate + Diphosphate (R03531, EC 3.6.1.66). Catalysed by XTP/dITP diphosphohydrolase: CGLY_12320.
- Deoxyinosine <=> Hypoxanthine. Deoxyinosine + Orthophosphate <=> Hypoxanthine + 2-Deoxy-D-ribose 1-phosphate (R02748, EC 2.4.2.1). Catalysed by purine-nucleoside phosphorylase: punA.
- IDP <=> ITP. ATP + IDP <=> ADP + ITP (R00722, EC 2.7.4.6). Catalysed by nucleoside-diphosphate kinase: ndk.
- dAMP <=> dADP. ATP + dAMP <=> ADP + dADP (R01547, EC 2.7.4.3). Catalysed by adenylate kinase: adk.
- Deoxyadenosine => Deoxyinosine. Deoxyadenosine + H2O <=> Deoxyinosine + Ammonia (R02556, EC 3.5.4.4). Catalysed by adenosine deaminase: add1.
- Deoxyadenosine <=> Adenine. Deoxyadenosine + Orthophosphate <=> Adenine + 2-Deoxy-D-ribose 1-phosphate (R02557, EC 2.4.2.1). Catalysed by purine-nucleoside phosphorylase: punA.

Modules complete in this genome
- Adenine ribonucleotide biosynthesis, IMP => ADP,ATP (M00049)
- Guanine ribonucleotide biosynthesis, IMP => GDP,GTP (M00050)
- Pyrimidine ribonucleotide biosynthesis, UMP => UDP/UTP,CDP/CTP (M00052)
- Deoxyribonucleotide biosynthesis, ADP/GDP/CDP/UDP => dATP/dGTP/dCTP/dUTP (M00053)
- Pyrimidine deoxyribonucleotide biosynthesis, UDP => dTTP (M00938)
